Tryptophan metabolism in an organism or community that the file does not name
Subsystem of S68_minglc_871_04-11-2021 (andreas-wagner-uzh/community-assembly-2022), a genome-scale metabolic model of an organism or community that the file does not name. It holds 5 reactions.
The model file names no subsystems; reactions are grouped by the subsystem or pathway that their identifiers have in BiGG, VMH, KEGG or MetaCyc, so a group may be only a fragment of its pathway.

1. 2-Aminophenol:oxygen oxidoreductase
   3 O2 + 4 o-Aminophenol => 6 H2O + 2 Isophenoxazine  (cytosol)

2. rxn02743
   H2O + o-Aminomuconate => NH3 + 4-Oxalocrotonate  (cytosol)

3. L-Tryptophan:oxygen oxidoreductase (deaminating)
   H2O + O2 + L-Tryptophan => NH3 + H2O2 + Indolepyruvate  (cytosol)

4. 3-Hydroxy-L-kynurenine hydrolase
   H2O + 3-Hydroxy-L-kynurenine => L-Alanine + 3-Hydroxyanthranilate  (cytosol)

5. N-Formylanthranilate amidohydrolase
   H2O + Formylanthranilate => for + anth  (cytosol)